One subsystem of Path2Models BMID000000140359, a genome-scale metabolic model of Clostridium botulinum (strain Hall / ATCC 3502 / NCTC 13319 / Type A): 2 reactions and 5 genes.
The model assigns no subsystems; reactions are grouped by the KEGG pathway of their KEGG reaction, so a group may be only a fragment of its pathway. Arrows are two-way because the pipeline did not curate directions.

- H(+) + beta-D-glucose 6-phosphate(2-) + ADP <=> ATP + D-glucopyranose in the intracellular. ATP:D-glucose 6-phosphotransferase (EC 2.7.1.1, 2.7.1.2), encoded by CLC_1631.
- 2 H(+) + flavin mononucleotide + NADPH <=> FMNH2 + NADP(+) in the intracellular. FMNH2:NADP+ oxidoreductase (EC 1.5.1.-, 1.5.1.29, 1.5.1.38, 1.5.1.39), encoded by MetaCyc_GIWX_877_MONOMER or MetaCyc_GIWX_1869_MONOMER or MetaCyc_GIWX_3049_MONOMER or MetaCyc_GIWX_3485_MONOMER.

Subsystem: Butirosin and neomycin biosynthesis